One subsystem of 863372.38 (emmamglass/ProbioticsAndWomensHealth), a genome-scale metabolic model of Herbaspirillum huttiense: 37 reactions.
The model file names no subsystems; reactions are grouped by the subsystem or pathway that their identifiers have in BiGG, VMH, KEGG or MetaCyc, so a group may be only a fragment of its pathway.

- Riboflavin [extracellular] ⇌ Riboflavin [cytosol]. Riboflavin reversible mitochondrial transport, no gene assigned.
- H2O [extracellular] + Ca2+ [extracellular] + ATP [cytosol] ⇌ Ca2+ [cytosol] + ADP [cytosol] + Phosphate [cytosol] + H+ [cytosol]. calcium efflux  via ABC system (EC 3.6.3.-, 3.6.3.8, 7.2.2.h), no gene assigned.
- 2 H+ [extracellular] + 2 L-Histidine [extracellular] ⇌ 2 H+ [cytosol] + 2 L-Histidine [cytosol]. Cotransport of L-histidine and H+, no gene assigned.
- Co2+ [extracellular] + H2O [extracellular] + ATP [cytosol] ⇌ ADP [cytosol] + Phosphate [cytosol] + H+ [cytosol] + Co2+ [cytosol]. Rxnbwi-115367.Ce, no gene assigned.
- Thiamin [extracellular] + H2O [extracellular] + ATP [cytosol] → ADP [cytosol] + Phosphate [cytosol] + H+ [cytosol] + Thiamin [cytosol]. Thiamine Transport Via Abc System (EC 7.6.2.p), no gene assigned.
- L-Tryptophan [extracellular] + H2O [extracellular] + ATP [cytosol] → ADP [cytosol] + Phosphate [cytosol] + L-Tryptophan [cytosol] + H+ [cytosol]. Nonpolar-Amino-Acid-Transporting Atpase (EC 3.6.3.22), no gene assigned.
- 2 NADPH [cytosol] + O2 [cytosol] + 14 H+ [cytosol] → 2 H2O [extracellular] + 2 NADP [cytosol] + 12 H+ [extracellular]. Light_rxn_1, no gene assigned.
- BIOT [extracellular] + H2O [extracellular] + ATP [cytosol] → ADP [cytosol] + Phosphate [cytosol] + H+ [cytosol] + BIOT [cytosol]. Biotin ABC transporter, no gene assigned.
- 2 Cl- [extracellular] + H+ [extracellular] ⇌ H+ [cytosol] + 2 Cl- [cytosol]. Chloride/Proton Antiport, no gene assigned.
- 2 L-Methionine [extracellular] + 2 H+ [extracellular] ⇌ 2 L-Methionine [cytosol] + 2 H+ [cytosol]. Cotransport of L-methionine and H+, no gene assigned.
- Adenosine [extracellular] ⇌ Adenosine [cytosol]. adenosine transport via diffusion (extracellular to periplasm), no gene assigned.
- Oxaloacetate [extracellular] + H+ [extracellular] + Citrate [extracellular] ⇌ Oxaloacetate [cytosol] + H+ [cytosol] + Citrate [cytosol]. JM_Cre_733, no gene assigned.
- Mg [extracellular] + H2O [extracellular] + ATP [cytosol] → ADP [cytosol] + Phosphate [cytosol] + H+ [cytosol] + Mg [cytosol]. Mg2+-Importing Atpase (EC 3.6.3.2, 7.2.2.m), no gene assigned.
- PAN [extracellular] ⇌ PAN [cytosol]. Pantothenate transport via diffusion, no gene assigned.
- 2 L-Phenylalanine [extracellular] + 2 H+ [extracellular] ⇌ 2 L-Phenylalanine [cytosol] + 2 H+ [cytosol]. Cotransport of L-phenylalanine and H+, no gene assigned.
- Mn2+ [extracellular] + H2O [extracellular] + ATP [cytosol] ⇌ Mn2+ [cytosol] + ADP [cytosol] + Phosphate [cytosol] + H+ [cytosol]. Abc-Type Manganese Permease Complex (EC 3.6.3.35, 3.A.1.15.-, 7.2.2.c), no gene assigned.
- L-Tyrosine [extracellular] + H2O [extracellular] + ATP [cytosol] → ADP [cytosol] + Phosphate [cytosol] + H+ [cytosol] + L-Tyrosine [cytosol]. ATP phosphohydrolase (polar-amino-acid-importing) (EC 3.6.3.21), no gene assigned.
- Folate [extracellular] ⇌ Folate [cytosol]. Folate Transport (Plasma Membrane), no gene assigned.
- 2 H+ [extracellular] + 2 L-Leucine [extracellular] ⇌ 2 H+ [cytosol] + 2 L-Leucine [cytosol]. Cotransport of L-leucine and H+, no gene assigned.
- Oxaloacetate [extracellular] + H+ [extracellular] + 2 Na+ [extracellular] ⇌ CO2 [cytosol] + Pyruvate [cytosol] + 2 Na+ [cytosol]. Oxaloacetate Decarboxylase (na pump), no gene assigned.
- 2 H+ [extracellular] + Malonate [extracellular] ⇌ 2 H+ [cytosol] + Malonate [cytosol]. Malonate transport via proton symport, no gene assigned.
- 3 ADP [cytosol] + 3 Phosphate [extracellular] + 14 H+ [extracellular] ⇌ 3 H2O [cytosol] + 3 ATP [cytosol] + 11 H+ [cytosol]. Light_rxn_2, no gene assigned.
- H2O [extracellular] + Phosphate [extracellular] + ATP [cytosol] → ADP [cytosol] + 2 Phosphate [cytosol] + H+ [cytosol]. Phosphate-Transporting Atpase (EC 3.6.3.27, 3.A.1.7.-, 7.3.2.1), no gene assigned.
- L-Valine [extracellular] + H2O [extracellular] + ATP [cytosol] → ADP [cytosol] + Phosphate [cytosol] + H+ [cytosol] + L-Valine [cytosol]. L-valine transport via ABC system (periplasm) (EC 3.6.3.22), no gene assigned.
- Pyridoxol [extracellular] ⇌ Pyridoxol [cytosol]. Vitamin B6 Transport (Plasma Membrane), no gene assigned.
- L-Aspartate [extracellular] + Na+ [extracellular] ⇌ L-Aspartate [cytosol] + Na+ [cytosol]. Aspartate:Na+ symporter, no gene assigned.
- 2 L-Serine [extracellular] + 2 H+ [extracellular] ⇌ 2 L-Serine [cytosol] + 2 H+ [cytosol]. Cotransport of L-serine and H+, no gene assigned.
- 2 L-Alanine [extracellular] + 2 H+ [extracellular] ⇌ 2 L-Alanine [cytosol] + 2 H+ [cytosol]. Cotransport of L-alanine and H+, no gene assigned.
- L-Lysine [extracellular] + H+ [extracellular] ⇌ L-Lysine [cytosol] + H+ [cytosol]. L-Lysine Transport Out Via Proton Antiport Reversible, no gene assigned.
- H+ [extracellular] + L-Threonine [extracellular] ⇌ H+ [cytosol] + L-Threonine [cytosol]. Trans-Rxnbwi-115637.Ce.Maizeexp.Thr_Thr, no gene assigned.
- D-Glucose [extracellular] + Phosphoenolpyruvate [cytosol] → Pyruvate [cytosol] + D-glucose-6-phosphate [cytosol]. D-Glucose Transport Via Pep:Pyr Pts, no gene assigned.
- L-Arginine [extracellular] + L-Glutamine [extracellular] ⇌ L-Arginine [cytosol] + L-Glutamine [cytosol]. sodium independent glutamine/arginine exchange, no gene assigned.
- 2 H+ [extracellular] + 2 L-Cysteine [extracellular] ⇌ 2 H+ [cytosol] + 2 L-Cysteine [cytosol]. Cotransport of L-cysteine and H+, no gene assigned.
- L-Isoleucine [extracellular] + Na+ [extracellular] ⇌ L-Isoleucine [cytosol] + Na+ [cytosol]. L-Isoleucine Transport In Via Sodium Symport, no gene assigned.
- L-Asparagine [extracellular] ⇌ L-Asparagine [cytosol]. Trans-Rxnbwi-115362.Ce.Maizeexp.Asn_Asn, no gene assigned.
- 2 Glycine [extracellular] + 2 H+ [extracellular] ⇌ 2 Glycine [cytosol] + 2 H+ [cytosol]. Cotransport of L-glycine and H+, no gene assigned.
- L-Glutamate [extracellular] + L-Proline [extracellular] ⇌ L-Glutamate [cytosol] + L-Proline [cytosol]. -, no gene assigned.

Subsystem: Transport